Microbial metabolism in diverse environments - Shewanella algae
KEGG pathway salg01120
Organism: Shewanella algae (Prokaryotes > Bacteria > other Gammaproteobacteria > Shewanella)
Projected from a reference pathway through KEGG orthologs, so not all of it need apply to this organism.
Only part of this genome's gene assignments is listed here.
Class: Pathway map

Methylcitrate cycle (module M00982, complete in this genome):
1) Oxaloacetate + Propanoyl-CoA <=> 2-Methylcitrate. 2-Methylcitrate + CoA <=> Propanoyl-CoA + Oxaloacetate + H2O (R00931, EC 2.3.3.5). Catalysed by 2-methylcitrate synthase: BS332_09225.
2) 2-Methylcitrate <=> 2-Methyl-trans-aconitate. 2-Methylcitrate <=> 2-Methyl-trans-aconitate + H2O (R11263, EC 4.2.1.117). Catalysed by 2-methylcitrate dehydratase (2-methyl-trans-aconitate forming): BS332_09220.
3) 2-Methyl-trans-aconitate <=> (Z)-But-2-ene-1,2,3-tricarboxylate (R11264, EC 5.3.3.-). Catalysed by 2-methylaconitate isomerase: BS332_09215.
4) (Z)-But-2-ene-1,2,3-tricarboxylate <=> (2S,3R)-3-Hydroxybutane-1,2,3-tricarboxylate. (2S,3R)-3-Hydroxybutane-1,2,3-tricarboxylate <=> (Z)-But-2-ene-1,2,3-tricarboxylate + H2O (R04425, EC 4.2.1.99). Catalysed by aconitate hydratase 2 / 2-methylisocitrate dehydratase: BS332_09690; aconitate hydratase A / 2-methylisocitrate dehydratase: BS332_03015.
5) (2S,3R)-3-Hydroxybutane-1,2,3-tricarboxylate <=> Succinate. (2S,3R)-3-Hydroxybutane-1,2,3-tricarboxylate <=> Pyruvate + Succinate (R00409, EC 4.1.3.30). Catalysed by methylisocitrate lyase: BS332_09230.
6) Succinate <=> Fumarate. Quinone + Succinate <=> Hydroquinone + Fumarate (R02164, EC 1.3.5.1). Catalysed by succinate dehydrogenase flavoprotein subunit: BS332_20925; succinate dehydrogenase iron-sulfur subunit: BS332_20920; succinate dehydrogenase cytochrome b subunit: BS332_20935; succinate dehydrogenase membrane anchor subunit: BS332_20930; succinate dehydrogenase iron-sulfur subunit: frdB (BS332_04920); succinate dehydrogenase subunit C: BS332_04930, BS332_04935.
7) Fumarate <=> (S)-Malate. (S)-Malate <=> Fumarate + H2O (R01082, EC 4.2.1.2). Catalysed by fumarate hydratase, class I: BS332_18525; fumarate hydratase, class II: BS332_03780.
8) (S)-Malate <=> Oxaloacetate. (S)-Malate + NAD+ <=> Oxaloacetate + NADH + H+ (R00342, EC 1.1.1.37). Catalysed by malate dehydrogenase: BS332_12465.

Entner-Doudoroff pathway, glucose-6P => glyceraldehyde-3P + pyruvate (module M00008, complete in this genome):
1) beta-D-Glucose 6-phosphate <=> D-Glucono-1,5-lactone 6-phosphate. Reaction R02736.
2) D-Glucono-1,5-lactone 6-phosphate <=> 6-Phospho-D-gluconate. D-Glucono-1,5-lactone 6-phosphate + H2O <=> 6-Phospho-D-gluconate (R02035, EC 3.1.1.31). Catalysed by 6-phosphogluconolactonase: BS332_18925.
3) 6-Phospho-D-gluconate <=> 2-Dehydro-3-deoxy-6-phospho-D-gluconate. Reaction R02036.
4) 2-Dehydro-3-deoxy-6-phospho-D-gluconate <=> D-Glyceraldehyde 3-phosphate + Pyruvate (R05605, EC 4.1.2.14). Catalysed by 2-dehydro-3-deoxyphosphogluconate aldolase / (4S)-4-hydroxy-2-oxoglutarate aldolase: BS332_18915.

Phosphate acetyltransferase-acetate kinase pathway, acetyl-CoA => acetate (module M00579, complete in this genome):
1) Acetyl-CoA <=> Acetyl phosphate. Acetyl-CoA + Orthophosphate <=> CoA + Acetyl phosphate (R00230, EC 2.3.1.8). Catalysed by phosphate acetyltransferase: BS332_16380.
2) Acetyl phosphate <=> Acetate. ATP + Acetate <=> ADP + Acetyl phosphate (R00315, EC 2.7.2.1). Catalysed by acetate kinase: BS332_16385.

Reductive citrate cycle (Arnon-Buchanan cycle) (module M00173, partly present):
1) Acetyl-CoA <=> Pyruvate. Reaction R01196 or R10866.
2) Pyruvate <=> Phosphoenolpyruvate. ATP + Pyruvate + H2O <=> AMP + Phosphoenolpyruvate + Orthophosphate (R00199, EC 2.7.9.2). Catalysed by pyruvate, water dikinase: BS332_19540.
3) Phosphoenolpyruvate <=> Oxaloacetate. Orthophosphate + Oxaloacetate <=> H2O + Phosphoenolpyruvate + CO2 (R00345, EC 4.1.1.31). Catalysed by phosphoenolpyruvate carboxylase: BS332_05805.
4) Oxaloacetate <=> (S)-Malate. Reaction R00342 (BS332_12465), as in step 8 of module M00982.
5) (S)-Malate <=> Fumarate. Reaction R01082 (BS332_18525, BS332_03780), as in step 7 of module M00982.
6) Fumarate <=> Succinate. Reaction R02164 (BS332_20925, BS332_20920, BS332_20935, BS332_20930, frdB, BS332_04930, BS332_04935), as in step 6 of module M00982.
7) Succinate <=> Succinyl-CoA. ATP + Succinate + CoA <=> ADP + Orthophosphate + Succinyl-CoA (R00405, EC 6.2.1.5). Catalysed by succinyl-CoA synthetase alpha subunit: BS332_20900; succinyl-CoA synthetase beta subunit: BS332_20905.
8) Succinyl-CoA <=> 2-Oxoglutarate. Reaction R01197.
9) 2-Oxoglutarate <=> Isocitrate. Isocitrate + NADP+ <=> 2-Oxoglutarate + CO2 + NADPH + H+ (R00267, EC 1.1.1.42). Catalysed by isocitrate dehydrogenase: BS332_19475.
10) Isocitrate <=> cis-Aconitate. Isocitrate <=> cis-Aconitate + H2O (R01900, EC 4.2.1.3). Catalysed by aconitate hydratase 2 / 2-methylisocitrate dehydratase: BS332_09690; aconitate hydratase A / 2-methylisocitrate dehydratase: BS332_03015.
11) cis-Aconitate <=> Citrate. Citrate <=> cis-Aconitate + H2O (R01325, EC 4.2.1.3). Catalysed by aconitate hydratase 2 / 2-methylisocitrate dehydratase: BS332_09690; aconitate hydratase A / 2-methylisocitrate dehydratase: BS332_03015.
12) Citrate <=> (3S)-Citryl-CoA. Reaction R01322.
13) (3S)-Citryl-CoA <=> Oxaloacetate + Acetyl-CoA. Reaction R00354.

Formaldehyde assimilation, serine pathway (module M00346, partly present):
1) Glycine <=> L-Serine. 5,10-Methylenetetrahydrofolate + Glycine + H2O <=> Tetrahydrofolate + L-Serine (R00945, EC 2.1.2.1). Catalysed by glycine hydroxymethyltransferase: glyA (BS332_13835).
2) L-Serine <=> Hydroxypyruvate. L-Serine + Glyoxylate <=> Hydroxypyruvate + Glycine (R00588, EC 2.6.1.45). Catalysed by alanine-glyoxylate transaminase / serine-glyoxylate transaminase / serine-pyruvate transaminase: BS332_05230.
3) Hydroxypyruvate <=> D-Glycerate. D-Glycerate + NAD+ <=> Hydroxypyruvate + NADH + H+ (R01388, EC 1.1.1.29). Catalysed by glycerate dehydrogenase: BS332_02220.
4) D-Glycerate <=> 2-Phospho-D-glycerate. D-Glycerate + ATP <=> 2-Phospho-D-glycerate + ADP (R08572, EC 2.7.1.165). Catalysed by glycerate 2-kinase: BS332_15485.
5) 2-Phospho-D-glycerate <=> Phosphoenolpyruvate. Reaction R00658.
6) Phosphoenolpyruvate <=> Oxaloacetate. Reaction R00345 (BS332_05805), as in step 3 of module M00173.
7) Oxaloacetate <=> (S)-Malate. Reaction R00342 (BS332_12465), as in step 8 of module M00982.
8) (S)-Malate <=> L-Malyl-CoA. Reaction R01256.
9) L-Malyl-CoA <=> Glyoxylate. Reaction R00473.
10) Glyoxylate <=> Glycine. Reaction R00588 (BS332_05230), as in step 2 of module M00346.

Formaldehyde assimilation, xylulose monophosphate pathway (module M00344, partly present):
1) Formaldehyde <=> Glycerone. Reaction R01440.
2) Glycerone <=> Glycerone phosphate. Reaction R01011.
3) Glycerone phosphate <=> D-Fructose 1,6-bisphosphate. D-Fructose 1,6-bisphosphate <=> Glycerone phosphate + D-Glyceraldehyde 3-phosphate (R01068, EC 4.1.2.13). Catalysed by fructose-bisphosphate aldolase, class II: BS332_11990.
4) D-Fructose 1,6-bisphosphate <=> D-Fructose 6-phosphate. D-Fructose 1,6-bisphosphate + H2O <=> D-Fructose 6-phosphate + Orthophosphate (R00762, EC 3.1.3.11). Catalysed by fructose-1,6-bisphosphatase I: BS332_03050.

Further reactions:
- Acetyl-CoA <=> Malonyl-CoA. ATP + Acetyl-CoA + HCO3- <=> ADP + Orthophosphate + Malonyl-CoA (R00742, EC 6.4.1.2). Catalysed by acetyl-CoA carboxylase biotin carboxyl carrier protein: BS332_09820.
- 3-Hydroxypropionyl-CoA <=> Propenoyl-CoA. 3-Hydroxypropionyl-CoA <=> Propenoyl-CoA + H2O (R03045, EC 4.2.1.17). Catalysed by 3-hydroxyacyl-CoA dehydrogenase / enoyl-CoA hydratase / 3-hydroxybutyryl-CoA epimerase / enoyl-CoA isomerase: BS332_07200.
- Propenoyl-CoA <=> Propanoyl-CoA. Propanoyl-CoA + NADP+ <=> Propenoyl-CoA + NADPH + H+ (R00919, EC 1.3.1.-). Catalysed by acrylyl-CoA reductase (NADPH): BS332_08725.
- Crotonoyl-CoA <=> (S)-3-Hydroxybutanoyl-CoA. (S)-3-Hydroxybutanoyl-CoA <=> Crotonoyl-CoA + H2O (R03026, EC 4.2.1.17). Catalysed by 3-hydroxyacyl-CoA dehydrogenase / enoyl-CoA hydratase / 3-hydroxybutyryl-CoA epimerase / enoyl-CoA isomerase: BS332_07200.
- (S)-3-Hydroxybutanoyl-CoA <=> Acetoacetyl-CoA. (S)-3-Hydroxybutanoyl-CoA + NAD+ <=> Acetoacetyl-CoA + NADH + H+ (R01975, EC 1.1.1.35). Catalysed by 3-hydroxyacyl-CoA dehydrogenase / enoyl-CoA hydratase / 3-hydroxybutyryl-CoA epimerase / enoyl-CoA isomerase: BS332_07200.
- Acetoacetyl-CoA <=> Acetyl-CoA. 2 Acetyl-CoA <=> CoA + Acetoacetyl-CoA (R00238, EC 2.3.1.16, 2.3.1.9). Catalysed by acetyl-CoA C-acetyltransferase: BS332_15090; acetyl-CoA acyltransferase: fadA (BS332_07205), BS332_20290.
- Acetaldehyde <=> Acetyl-CoA. Acetaldehyde + CoA + NAD+ <=> Acetyl-CoA + NADH + H+ (R00228, EC 1.2.1.10). Catalysed by acetaldehyde dehydrogenase / alcohol dehydrogenase: BS332_18245.
- Oxaloacetate + Acetyl-CoA <=> Citrate. Citrate + CoA <=> Acetyl-CoA + H2O + Oxaloacetate (R00351, EC 2.3.3.1, 2.3.3.5). Catalysed by citrate synthase: BS332_20940; 2-methylcitrate synthase: BS332_09225.
- Isocitrate <=> Oxalosuccinate. Isocitrate + NADP+ <=> Oxalosuccinate + NADPH + H+ (R01899, EC 1.1.1.42). Catalysed by isocitrate dehydrogenase: BS332_19475.
- Oxalosuccinate <=> 2-Oxoglutarate. Oxalosuccinate <=> 2-Oxoglutarate + CO2 (R00268, EC 1.1.1.42). Catalysed by isocitrate dehydrogenase: BS332_19475.
- 3-Phospho-D-glyceroyl phosphate <=> D-Glyceraldehyde 3-phosphate. D-Glyceraldehyde 3-phosphate + Orthophosphate + NAD+ <=> 3-Phospho-D-glyceroyl phosphate + NADH + H+ (R01061, EC 1.2.1.12). Catalysed by glyceraldehyde 3-phosphate dehydrogenase (phosphorylating): BS332_18475.
- D-Erythrose 4-phosphate + Glycerone phosphate <=> Sedoheptulose 1,7-bisphosphate. Sedoheptulose 1,7-bisphosphate <=> Glycerone phosphate + D-Erythrose 4-phosphate (R01829, EC 4.1.2.13). Catalysed by fructose-bisphosphate aldolase, class II: BS332_11990.
- D-Ribose 5-phosphate <=> D-Ribulose 5-phosphate (R01056, EC 5.3.1.6). Catalysed by ribose 5-phosphate isomerase A: BS332_02780.
- 5-Aminopentanoate <=> 5-Oxopentanoate. 5-Aminopentanoate + 2-Oxoglutarate <=> 5-Oxopentanoate + L-Glutamate (R02274, EC 2.6.1.48). Catalysed by 4-aminobutyrate aminotransferase / (S)-3-amino-2-methylpropionate transaminase / 5-aminovalerate transaminase: BS332_12775.
- Glutaryl-CoA <=> Crotonoyl-CoA. Glutaryl-CoA + Electron-transferring flavoprotein <=> Crotonoyl-CoA + Reduced electron-transferring flavoprotein + CO2 (R02488, EC 1.3.8.6). Catalysed by glutaryl-CoA dehydrogenase: BS332_02170.
- alpha-D-Glucose 6-phosphate <=> beta-D-Glucose 6-phosphate (R02739, EC 5.1.3.15). Catalysed by glucose-6-phosphate 1-epimerase: BS332_16250.
- 5-Carboxy-2-pentenoyl-CoA <=> (3S)-3-Hydroxyadipyl-CoA. 5-Carboxy-2-pentenoyl-CoA + H2O <=> (3S)-3-Hydroxyadipyl-CoA (R06942, EC 4.2.1.17). Catalysed by 3-hydroxyacyl-CoA dehydrogenase / enoyl-CoA hydratase / 3-hydroxybutyryl-CoA epimerase / enoyl-CoA isomerase: BS332_07200.
- (3S)-3-Hydroxyadipyl-CoA <=> 3-Oxoadipyl-CoA. (3S)-3-Hydroxyadipyl-CoA + NAD+ <=> 3-Oxoadipyl-CoA + NADH + H+ (R06941, EC 1.1.1.35). Catalysed by 3-hydroxyacyl-CoA dehydrogenase / enoyl-CoA hydratase / 3-hydroxybutyryl-CoA epimerase / enoyl-CoA isomerase: BS332_07200.
- 3-Oxoadipyl-CoA <=> Succinyl-CoA. Succinyl-CoA + Acetyl-CoA <=> CoA + 3-Oxoadipyl-CoA (R00829, EC 2.3.1.16). Catalysed by acetyl-CoA acyltransferase: fadA, BS332_20290.
- Acetate <=> Acetyl-CoA. ATP + Acetate + CoA <=> AMP + Diphosphate + Acetyl-CoA (R00235, EC 6.2.1.1). Catalysed by acetyl-CoA synthetase: BS332_19630.
- Formate + Tetrahydrofolate <=> 10-Formyltetrahydrofolate. Tetrahydrofolate + Formate + ATP <=> ADP + Orthophosphate + 10-Formyltetrahydrofolate (R00943, EC 6.3.4.3). Catalysed by formate--tetrahydrofolate ligase: BS332_10220.
- (2R)-3-Sulfolactate <=> 3-Sulfopyruvate. (2R)-3-Sulfolactate + NAD+ <=> 3-Sulfopyruvate + NADH + H+ (R07136, EC 1.1.1.37). Catalysed by malate dehydrogenase: BS332_12465.
- L-Aspartate <=> 4-Phospho-L-aspartate. ATP + L-Aspartate <=> ADP + 4-Phospho-L-aspartate (R00480, EC 2.7.2.4). Catalysed by aspartate kinase: BS332_00135, BS332_03300; bifunctional aspartokinase / homoserine dehydrogenase 1: BS332_01005.
- 4-Phospho-L-aspartate <=> L-Aspartate 4-semialdehyde. L-Aspartate 4-semialdehyde + Orthophosphate + NADP+ <=> 4-Phospho-L-aspartate + NADPH + H+ (R02291, EC 1.2.1.11). Catalysed by aspartate-semialdehyde dehydrogenase: BS332_16075.
- S,S-Dimethyl-beta-propiothetin <=> Dimethyl sulfide + Acrylic acid (R02574, EC 4.4.1.3). Catalysed by dimethylpropiothetin dethiomethylase: BS332_08740.
- 3-Oxopropanoate <=> Acetyl-CoA. 3-Oxopropanoate + CoA + NAD+ <=> Acetyl-CoA + CO2 + NADH + H+ (R00705, EC 1.2.1.18, 1.2.1.27). Catalysed by malonate-semialdehyde dehydrogenase (acetylating) / methylmalonate-semialdehyde dehydrogenase: BS332_15095.
- 3-Oxopropanoate <=> Acetyl-CoA. 3-Oxopropanoate + CoA + NADP+ <=> Acetyl-CoA + CO2 + NADPH + H+ (R00706, EC 1.2.1.18). Catalysed by malonate-semialdehyde dehydrogenase (acetylating) / methylmalonate-semialdehyde dehydrogenase: BS332_15095.
- Oxaloacetate <=> Phosphoenolpyruvate. ATP + Oxaloacetate <=> ADP + Phosphoenolpyruvate + CO2 (R00341, EC 4.1.1.49). Catalysed by phosphoenolpyruvate carboxykinase (ATP): BS332_06290.
- (S)-Malate <=> Pyruvate + CO2. (S)-Malate + NADP+ <=> Pyruvate + CO2 + NADPH + H+ (R00216, EC 1.1.1.40). Catalysed by malate dehydrogenase (oxaloacetate-decarboxylating)(NADP+): BS332_04660.
- Sulfate <=> Adenylyl sulfate. ATP + Sulfate <=> Diphosphate + Adenylyl sulfate (R00529, EC 2.7.7.4). Catalysed by sulfate adenylyltransferase subunit 2: BS332_11705.
- 3-(Methylthio)propanoyl-CoA <=> 3-(Methylthio)acryloyl-CoA. 3-(Methylthio)propanoyl-CoA + Acceptor <=> 3-(Methylthio)acryloyl-CoA + Reduced acceptor (R11130, EC 1.3.99.41). Catalysed by 3-(methylsulfanyl)propanoyl-CoA dehydrogenase: BS332_16255.
- Acetaldehyde <=> Acetate. Acetaldehyde + NADP+ + H2O <=> Acetate + NADPH + H+ (R00711, EC 1.2.1.-). Catalysed by aldehyde dehydrogenase: BS332_08715.
- Glycolate <=> Glyoxylate. Glycolate + NAD+ <=> Glyoxylate + NADH + H+ (R00717, EC 1.1.1.29). Catalysed by glycerate dehydrogenase: BS332_02220.
- Succinate <=> Fumarate. Succinate + 2 Ferricytochrome c <=> Fumarate + 2 Ferrocytochrome c (R13137, EC 1.3.2.4). Catalysed by fumarate reductase (cytochrome): BS332_03245.
- (S)-Malate <=> Glyoxylate. (S)-Malate + CoA <=> Acetyl-CoA + H2O + Glyoxylate (R00472, EC 2.3.3.9). Catalysed by malate synthase: BS332_14745.
- Pyruvate <=> Acetyl-CoA. Pyruvate + CoA + NAD+ <=> Acetyl-CoA + CO2 + NADH + H+ (R00209, EC 1.2.1.104). Catalysed by pyruvate dehydrogenase E1 component: BS332_09655; dihydrolipoyl dehydrogenase: BS332_09665; pyruvate dehydrogenase E2 component (dihydrolipoyllysine-residue acetyltransferase): BS332_09660.
- Pyruvate <=> Acetyl-CoA. Acetyl-CoA + Formate <=> CoA + Pyruvate (R00212, EC 2.3.1.54). Catalysed by formate C-acetyltransferase: BS332_16400.
- L-Glutamate <=> 2-Oxoglutarate. L-Glutamate + NAD+ + H2O <=> 2-Oxoglutarate + Ammonia + NADH + H+ (R00243, EC 1.4.1.2). Catalysed by glutamate dehydrogenase: BS332_19300.
- 2-Oxoglutarate <=> Succinyl-CoA. 2-Oxoglutarate + CoA + NAD+ <=> Succinyl-CoA + CO2 + NADH + H+ (R08549, EC 1.2.1.105). Catalysed by 2-oxoglutarate dehydrogenase E1 component: BS332_20915; dihydrolipoyl dehydrogenase: BS332_09665; 2-oxoglutarate dehydrogenase E2 component (dihydrolipoamide succinyltransferase): BS332_20910.
- 4-Aminobutanoate <=> Succinate semialdehyde. 4-Aminobutanoate + 2-Oxoglutarate <=> Succinate semialdehyde + L-Glutamate (R01648, EC 2.6.1.19). Catalysed by 4-aminobutyrate aminotransferase / (S)-3-amino-2-methylpropionate transaminase / 5-aminovalerate transaminase: BS332_12775.
- Hydroxymethylbilane <=> Uroporphyrinogen III. Hydroxymethylbilane <=> Uroporphyrinogen III + H2O (R03165, EC 4.2.1.75). Catalysed by uroporphyrinogen-III synthase: BS332_05105.
- Isocitrate <=> 2-Oxoglutarate. Isocitrate + NAD+ <=> 2-Oxoglutarate + CO2 + NADH + H+ (R00709, EC 1.1.1.41). Catalysed by isocitrate dehydrogenase (NAD+): BS332_00380.
- 3-Phospho-D-glycerate <=> 3-Phosphonooxypyruvate. 3-Phospho-D-glycerate + NAD+ <=> 3-Phosphonooxypyruvate + NADH + H+ (R01513, EC 1.1.1.95). Catalysed by D-3-phosphoglycerate dehydrogenase / 2-oxoglutarate reductase: BS332_02920.
- D-Fructose 6-phosphate <=> D-Erythrose 4-phosphate. D-Fructose 6-phosphate + Orthophosphate <=> Acetyl phosphate + D-Erythrose 4-phosphate + H2O (R00761, EC 4.1.2.22). Catalysed by xylulose-5-phosphate/fructose-6-phosphate phosphoketolase: BS332_00950.
- D-Ribose 5-phosphate <=> 5-Phospho-alpha-D-ribose 1-diphosphate. ATP + D-Ribose 5-phosphate <=> AMP + 5-Phospho-alpha-D-ribose 1-diphosphate (R01049, EC 2.7.6.1). Catalysed by ribose-phosphate pyrophosphokinase: BS332_09415.
- Glutaconyl-1-CoA <=> Crotonoyl-CoA. Glutaconyl-1-CoA <=> Crotonoyl-CoA + CO2 (R03028, EC 1.3.8.6, 7.2.4.5). Catalysed by carboxybiotin decarboxylase: BS332_00075.
- L-Serine <=> O-Acetyl-L-serine. L-Serine + Acetyl-CoA <=> O-Acetyl-L-serine + CoA (R00586, EC 2.3.1.30). Catalysed by serine O-acetyltransferase: BS332_21230.
- Hydrogen sulfide + O-Acetyl-L-serine <=> Acetate + L-Cysteine. O-Acetyl-L-serine + Hydrogen sulfide <=> L-Cysteine + Acetate (R00897, EC 2.5.1.47). Catalysed by cysteine synthase: BS332_16440, BS332_19005.
- L-Serine <=> 5,10-Methylenetetrahydromethanopterin. L-Serine + 5,6,7,8-Tetrahydromethanopterin <=> 5,10-Methylenetetrahydromethanopterin + Glycine + H2O (R09099, EC 2.1.2.1). Catalysed by glycine hydroxymethyltransferase: glyA.
- 2-Phospho-D-glycerate <=> 3-Phospho-D-glycerate (R01518, EC 5.4.2.12). Catalysed by 2,3-bisphosphoglycerate-independent phosphoglycerate mutase: BS332_07020.
- Homogentisate <=> 4-Maleylacetoacetate. Homogentisate + Oxygen <=> 4-Maleylacetoacetate (R02519, EC 1.13.11.5). Catalysed by homogentisate 1,2-dioxygenase: BS332_20250.
- 4-Maleylacetoacetate <=> 4-Fumarylacetoacetate (R03181, EC 5.2.1.2). Catalysed by maleylacetoacetate isomerase: BS332_21495.
- Formate <=> CO2. Formate + NAD+ <=> H+ + CO2 + NADH (R00519, EC 1.17.1.9). Catalysed by formate dehydrogenase major subunit: BS332_06485; formate dehydrogenase iron-sulfur subunit: BS332_04155, BS332_06460; formate dehydrogenase subunit gamma: BS332_04450.
- S-(Hydroxymethyl)glutathione <=> S-Formylglutathione. S-(Hydroxymethyl)glutathione + NAD+ <=> S-Formylglutathione + NADH + H+ (R06983, EC 1.1.1.284). Catalysed by S-(hydroxymethyl)glutathione dehydrogenase / alcohol dehydrogenase: BS332_19575.
- S-Formylglutathione <=> Formate. S-Formylglutathione + H2O <=> Formate + Glutathione (R00527, EC 3.1.2.12). Catalysed by S-formylglutathione hydrolase: BS332_19570.
- L-2,4-Diaminobutanoate <=> 1,3-Diaminopropane. L-2,4-Diaminobutanoate <=> 1,3-Diaminopropane + CO2 (R07650, EC 4.1.1.86). Catalysed by L-2,4-diaminobutyrate decarboxylase: BS332_15735.
- 3-Hydroxypimeloyl-CoA <=> 3-Oxopimeloyl-CoA. 3-Hydroxypimeloyl-CoA + NAD+ <=> 3-Oxopimeloyl-CoA + NADH + H+ (R05305, EC 1.1.1.35). Catalysed by 3-hydroxyacyl-CoA dehydrogenase / enoyl-CoA hydratase / 3-hydroxybutyryl-CoA epimerase / enoyl-CoA isomerase: BS332_07200.
- 3-Oxopimeloyl-CoA <=> Glutaryl-CoA. 3-Oxopimeloyl-CoA + CoA <=> Glutaryl-CoA + Acetyl-CoA (R05586, EC 2.3.1.16). Catalysed by acetyl-CoA acyltransferase: fadA, BS332_20290.
- Ammonia <=> L-Glutamine. ATP + L-Glutamate + Ammonia <=> ADP + Orthophosphate + L-Glutamine (R00253, EC 6.3.1.2). Catalysed by glutamine synthetase: BS332_08830.
- 3'-Phosphoadenylyl sulfate <=> Adenylyl sulfate. 3'-Phosphoadenylyl sulfate + H2O <=> Adenylyl sulfate + Orthophosphate (R00508, EC 3.1.3.7). Catalysed by 3'(2'), 5'-bisphosphate nucleotidase: BS332_06210.
- Thiosulfate <=> Sulfite. Thiosulfate + Cyanide ion <=> Sulfite + Thiocyanate (R01931, EC 2.8.1.1). Catalysed by thiosulfate/3-mercaptopyruvate sulfurtransferase: BS332_15775; thiosulfate sulfurtransferase: BS332_07535; thiosulfate sulfurtransferase: BS332_05725.
- Thiosulfate <=> Tetrathionate. Tetrathionate + 2 e- <=> 2 Thiosulfate (R10150). Catalysed by tetrathionate reductase subunit A: BS332_10370.
- O-Phospho-L-serine <=> L-Serine. O-Phospho-L-serine + H2O <=> L-Serine + Orthophosphate (R00582, EC 3.1.3.3). Catalysed by phosphoserine phosphatase: BS332_13125.
- (R)-Lactate <=> Pyruvate. (R)-Lactate + NAD+ <=> Pyruvate + NADH + H+ (R00704, EC 1.1.1.28). Catalysed by D-lactate dehydrogenase: BS332_03240.
- Ethanol <=> Acetaldehyde. Ethanol + NAD+ <=> Acetaldehyde + NADH + H+ (R00754, EC 1.1.1.1). Catalysed by S-(hydroxymethyl)glutathione dehydrogenase / alcohol dehydrogenase: BS332_19575; acetaldehyde dehydrogenase / alcohol dehydrogenase: BS332_18245; alcohol dehydrogenase: BS332_13355.
- D-Fructose 1-phosphate <=> Glycerone phosphate. D-Fructose 1-phosphate <=> Glycerone phosphate + D-Glyceraldehyde (R02568, EC 4.1.2.13). Catalysed by fructose-bisphosphate aldolase, class II: BS332_11990.
- Butanal <=> Butanoyl-CoA. Butanal + CoA + NAD+ <=> Butanoyl-CoA + NADH + H+ (R01172, EC 1.2.1.10). Catalysed by acetaldehyde dehydrogenase / alcohol dehydrogenase: BS332_18245.
- Butanoyl-CoA <=> Crotonoyl-CoA. Butanoyl-CoA + NAD+ <=> Crotonoyl-CoA + NADH + H+ (R01171, EC 1.3.1.44). Catalysed by enoyl-[acyl-carrier protein] reductase / trans-2-enoyl-CoA reductase (NAD+): BS332_20660.
- Benzoyl phosphate <=> Benzoate. Benzoyl phosphate + H2O <=> Benzoate + Orthophosphate (R01421, EC 3.6.1.7). Catalysed by acylphosphatase: BS332_21025.
- L-Homoserine <=> O-Phospho-L-homoserine. ATP + L-Homoserine <=> ADP + O-Phospho-L-homoserine (R01771, EC 2.7.1.39). Catalysed by homoserine kinase: BS332_01000.
- O-Phospho-L-homoserine <=> L-Threonine. O-Phospho-L-homoserine + H2O <=> L-Threonine + Orthophosphate (R01466, EC 4.2.3.1). Catalysed by threonine synthase: BS332_00995.
- L-Threonine <=> Glycine. L-Threonine <=> Glycine + Acetaldehyde (R00751, EC 4.1.2.48). Catalysed by threonine aldolase: BS332_13715.
- L-Homoserine <=> L-Aspartate 4-semialdehyde. L-Homoserine + NAD+ <=> L-Aspartate 4-semialdehyde + NADH + H+ (R01773, EC 1.1.1.3). Catalysed by bifunctional aspartokinase / homoserine dehydrogenase 1: BS332_01005.
- L-Homoserine <=> L-Aspartate 4-semialdehyde. L-Homoserine + NADP+ <=> L-Aspartate 4-semialdehyde + NADPH + H+ (R01775, EC 1.1.1.3). Catalysed by bifunctional aspartokinase / homoserine dehydrogenase 1: BS332_01005.
- L-Homoserine <=> O-Succinyl-L-homoserine. Succinyl-CoA + L-Homoserine <=> CoA + O-Succinyl-L-homoserine (R01777, EC 2.3.1.46). Catalysed by homoserine O-acetyltransferase/O-succinyltransferase: BS332_16995; homoserine O-succinyltransferase/O-acetyltransferase: BS332_15080.
- LL-2,6-Diaminoheptanedioate <=> meso-2,6-Diaminoheptanedioate (R02735, EC 5.1.1.7). Catalysed by diaminopimelate epimerase: BS332_05080.
- 2-Carboxy-2,5-dihydro-5-oxofuran-2-acetate <=> 2-Oxo-2,3-dihydrofuran-5-acetate. 2-Carboxy-2,5-dihydro-5-oxofuran-2-acetate <=> 2-Oxo-2,3-dihydrofuran-5-acetate + CO2 (R03470, EC 4.1.1.44). Catalysed by 4-carboxymuconolactone decarboxylase: BS332_10635.
- 7-Methyl-3-oxo-6-octenoyl-CoA <=> 5-Methylhex-4-enoyl-CoA + Acetyl-CoA. 7-Methyl-3-oxo-6-octenoyl-CoA + CoA <=> 5-Methylhex-4-enoyl-CoA + Acetyl-CoA (R08091, EC 2.3.1.16). Catalysed by acetyl-CoA acyltransferase: fadA, BS332_20290.
- (2E)-5-Methylhexa-2,4-dienoyl-CoA <=> 3-Hydroxy-5-methylhex-4-enoyl-CoA. (2E)-5-Methylhexa-2,4-dienoyl-CoA + H2O <=> 3-Hydroxy-5-methylhex-4-enoyl-CoA (R08093, EC 4.2.1.17). Catalysed by 3-hydroxyacyl-CoA dehydrogenase / enoyl-CoA hydratase / 3-hydroxybutyryl-CoA epimerase / enoyl-CoA isomerase: BS332_07200.
- 3-Hydroxy-5-methylhex-4-enoyl-CoA <=> 5-Methyl-3-oxo-4-hexenoyl-CoA. 3-Hydroxy-5-methylhex-4-enoyl-CoA + NAD+ <=> 5-Methyl-3-oxo-4-hexenoyl-CoA + NADH + H+ (R08094, EC 1.1.1.35). Catalysed by 3-hydroxyacyl-CoA dehydrogenase / enoyl-CoA hydratase / 3-hydroxybutyryl-CoA epimerase / enoyl-CoA isomerase: BS332_07200.
- 5-Methyl-3-oxo-4-hexenoyl-CoA <=> 3-Methylcrotonyl-CoA. 5-Methyl-3-oxo-4-hexenoyl-CoA + CoA <=> 3-Methylcrotonyl-CoA + Acetyl-CoA (R08095, EC 2.3.1.16). Catalysed by acetyl-CoA acyltransferase: fadA, BS332_20290.
- O-Phospho-L-serine <=> 3-Phosphonooxypyruvate. O-Phospho-L-serine + 2-Oxoglutarate <=> 3-Phosphonooxypyruvate + L-Glutamate (R04173, EC 2.6.1.52). Catalysed by phosphoserine aminotransferase: BS332_18300.
- 2,3,4,5-Tetrahydrodipicolinate <=> N-Succinyl-2-L-amino-6-oxoheptanedioate. Succinyl-CoA + 2,3,4,5-Tetrahydrodipicolinate + H2O <=> CoA + N-Succinyl-2-L-amino-6-oxoheptanedioate (R04365, EC 2.3.1.117). Catalysed by 2,3,4,5-tetrahydropyridine-2,6-dicarboxylate N-succinyltransferase: BS332_00630.
- N-Succinyl-LL-2,6-diaminoheptanedioate <=> N-Succinyl-2-L-amino-6-oxoheptanedioate. N-Succinyl-LL-2,6-diaminoheptanedioate + 2-Oxoglutarate <=> N-Succinyl-2-L-amino-6-oxoheptanedioate + L-Glutamate (R04475, EC 2.6.1.17). Catalysed by acetylornithine/N-succinyldiaminopimelate aminotransferase: BS332_10680.
- trans-3-Chloro-2-propene-1-ol <=> trans-3-Chloroallyl aldehyde. trans-3-Chloro-2-propene-1-ol + NAD+ <=> trans-3-Chloroallyl aldehyde + NADH + H+ (R05233, EC 1.1.1.1). Catalysed by S-(hydroxymethyl)glutathione dehydrogenase / alcohol dehydrogenase: BS332_19575; acetaldehyde dehydrogenase / alcohol dehydrogenase: BS332_18245; alcohol dehydrogenase: BS332_13355.
- cis-3-Chloro-2-propene-1-ol <=> cis-3-Chloroallyl aldehyde. cis-3-Chloro-2-propene-1-ol + NAD+ <=> cis-3-Chloroallyl aldehyde + NADH + H+ (R05234, EC 1.1.1.1). Catalysed by S-(hydroxymethyl)glutathione dehydrogenase / alcohol dehydrogenase: BS332_19575; acetaldehyde dehydrogenase / alcohol dehydrogenase: BS332_18245; alcohol dehydrogenase: BS332_13355.
- Benzoylacetyl-CoA <=> Benzoyl-CoA. Benzoylacetyl-CoA + CoA <=> Benzoyl-CoA + Acetyl-CoA (R05506, EC 2.3.1.16). Catalysed by acetyl-CoA acyltransferase: fadA, BS332_20290.
- 1-Hydroxymethylnaphthalene <=> 1-Naphthaldehyde. 1-Hydroxymethylnaphthalene + NAD+ <=> 1-Naphthaldehyde + NADH + H+ (R06917, EC 1.1.1.1). Catalysed by S-(hydroxymethyl)glutathione dehydrogenase / alcohol dehydrogenase: BS332_19575; acetaldehyde dehydrogenase / alcohol dehydrogenase: BS332_18245; alcohol dehydrogenase: BS332_13355.
- (2-Naphthyl)methanol <=> 2-Naphthaldehyde. (2-Naphthyl)methanol + NAD+ <=> 2-Naphthaldehyde + NADH + H+ (R06927, EC 1.1.1.1). Catalysed by S-(hydroxymethyl)glutathione dehydrogenase / alcohol dehydrogenase: BS332_19575; acetaldehyde dehydrogenase / alcohol dehydrogenase: BS332_18245; alcohol dehydrogenase: BS332_13355.
- 3,24-Dioxocholest-4-en-26-oyl-CoA <=> 3-Oxochol-4-en-24-oyl-CoA. 3,24-Dioxocholest-4-en-26-oyl-CoA + CoA <=> 3-Oxochol-4-en-24-oyl-CoA + Propanoyl-CoA (R13467, EC 2.3.1.16). Catalysed by acetyl-CoA acyltransferase: fadA, BS332_20290.
- 3,22-Dioxochol-4-en-24-oyl-CoA <=> 3-Oxopregnene-20-carboxyl-CoA. 3,22-Dioxochol-4-en-24-oyl-CoA + CoA <=> 3-Oxopregnene-20-carboxyl-CoA + Acetyl-CoA (R13471, EC 2.3.1.16). Catalysed by acetyl-CoA acyltransferase: fadA, BS332_20290.
- 3-[(3aS,4S,5R,7aS)-5-Hydroxy-7a-methyl-1-oxooctahydro-1H-inden-4-yl]-3-oxopropanoyl-CoA <=> (3aS,4S,5R,7aS)-5-Hydroxy-7a-methyl-1-oxooctahydro-1H-indene-4-carboxyl-CoA + Acetyl-CoA. 3-[(3aS,4S,5R,7aS)-5-Hydroxy-7a-methyl-1-oxooctahydro-1H-inden-4-yl]-3-oxopropanoyl-CoA + CoA <=> (3aS,4S,5R,7aS)-5-Hydroxy-7a-methyl-1-oxooctahydro-1H-indene-4-carboxyl-CoA + Acetyl-CoA (R13479, EC 2.3.1.16). Catalysed by acetyl-CoA acyltransferase: fadA, BS332_20290.
- 9-Carboxy-6-methyl-3,7-dioxononanoyl-CoA <=> 7-Carboxy-4-methyl-5-oxoheptanoyl-CoA. 9-Carboxy-6-methyl-3,7-dioxononanoyl-CoA + CoA <=> 7-Carboxy-4-methyl-5-oxoheptanoyl-CoA + Acetyl-CoA (R13483, EC 2.3.1.16). Catalysed by acetyl-CoA acyltransferase: fadA, BS332_20290.

Modules complete in this genome:
- Pentose phosphate pathway, non-oxidative phase, fructose-6P => ribose-5P (M00007)
- Entner-Doudoroff pathway, glucose-6P => glyceraldehyde-3P + pyruvate (M00008)
- Phosphate acetyltransferase-acetate kinase pathway, acetyl-CoA => acetate (M00579)
- CAM (Crassulacean acid metabolism), dark (M00168)
- Methylcitrate cycle (M00982)
